Porphyrin and chlorophyll metabolism in an organism or community that the file does not name
Subsystem of annotated_genome (rafaefarrukh/BSc_Thesis), a genome-scale metabolic model of an organism or community that the file does not name. It holds 11 reactions and 2 genes.
The model file names no subsystems; reactions are grouped by the subsystem or pathway that their identifiers have in BiGG, VMH, KEGG or MetaCyc, so a group may be only a fragment of its pathway.

reaction | equation | compartment | EC | gene rule | PMID
rxn00029_c0: 5-aminolevulinate hydro-lyase (adding 5-aminolevulinate and cyclizing; porphobilinogen-forming) | 2 5-Aminolevulinate → 2 H2O + H+ + Porphobilinogen | cytosol | 4.2.1.24 | BHNFPM_03131_gene | -
rxn00060_c0: porphobilinogen:(4-[2-carboxyethyl]-3-[carboxymethyl]pyrrol-2-yl)methyltransferase (hydrolysing) | 4 Porphobilinogen + H2O → Hydroxymethylbilane + 4 NH3 | cytosol | 4.3.1.8, 2.5.1.61 | BHNFPM_03133_gene | -
rxn02264_c0: Hydroxymethylbilane hydro-lyase(cyclizing) | Hydroxymethylbilane → UroporphyrinogenIII + H2O | cytosol | 4.2.1.75 | - | -
rxn02774_c0: S-Adenosyl-L-methionine:uroporphyrin-III C-methyltransferase | Precorrin 2 + NAD → Sirohydrochlorin + NADH + 2 H+ | cytosol | 1.3.1.76 | - | -
rxn02056_c0: S-Adenosyl-L-methionine:uroporphyrin-III C-methyltransferase | Sirohydrochlorin + Fe2+ → 2 H+ + Siroheme | cytosol | 4.99.1.4 | - | -
rxn05029_c0: ATP:cobinamide Cobeta-adenosyltransferase | ATP + H+ + Cobinamide → Triphosphate + Adenosyl cobinamide | cytosol | 2.5.1.17 | - | -
rxn03536_c0: Adenosyl cobinamide kinase | Adenosyl cobinamide + ATP → Adenosyl cobinamide phosphate + ADP + H+ | cytosol | 2.7.1.156 | - | -
rxn03537_c0: Adenosyl cobinamide phosphate guanyltransferase | GTP + Adenosyl cobinamide phosphate → Adenosylcobinamide-GDP + PPi + H+ | cytosol | 2.7.7.62 | - | -
rxn03538_c0: Adenosylcobalamin 5'-phosphate synthase | alpha-Ribazole + Adenosylcobinamide-GDP → H+ + GMP + Calomide | cytosol | 2.7.8.26 | - | -
rxn02897_c0: Nicotinate-nucleotide:dimethylbenzimidazole phospho-D-ribosyltransferase | Nicotinate ribonucleotide + Dimethylbenzimidazole → H+ + Niacin + alpha-Ribazole 5'-phosphate | cytosol | 2.4.2.21 | - | -
rxn03150_c0: alpha-ribazole 5-phosphate phosphatase | alpha-Ribazole 5'-phosphate + H2O → alpha-Ribazole + Phosphate | cytosol | 3.1.3.73 | - | -